One subsystem of faecalibacterium_taiwanense (brovolia/bacmodel), a genome-scale metabolic model of Faecalibacterium taiwanense: 23 reactions and 4 genes.

- ATP + Acetate ⇌ ADP + Acetylphosphate in the cytosol. ATP:acetate phosphotransferase (EC 2.7.2.1), encoded by scaffold5_size311984_32. KEGG R00315; MetaNetX MNXR95269.
- NAD + Ethanol ⇌ H+ + NADH + Acetaldehyde in the cytosol. Ethanol:NAD+ oxidoreductase (EC 1.1.1.1), encoded by scaffold1_size448814_174 or scaffold4_size319973_185. KEGG R00754; MetaNetX MNXR95725.
- Phosphate + Propionyl-CoA ⇌ CoA + Propionyl phosphate in the cytosol. propanoyl-CoA:phosphate propanoyltransferase (EC 2.3.1.222), encoded by scaffold3_size318724_201. KEGG R00921; MetaNetX MNXR102416.
- ATP + Propionate ⇌ ADP + Propionyl phosphate in the cytosol. ATP:propanoate phosphotransferase (EC 2.7.2.15, 2.7.2.1), encoded by scaffold5_size311984_32. KEGG R01353; MetaNetX MNXR106946.
- NAD + Glycerol ⇌ H+ + NADH + D-Glyceraldehyde in the cytosol. Glycerol:NAD+ oxidoreductase (EC 1.1.1.1), encoded by scaffold1_size448814_174 or scaffold4_size319973_185. KEGG R01036; MetaNetX MNXR95709.
- ATP + Butyrate ⇌ ADP + Butanoylphosphate in the cytosol. ATP:butanoate 1-phosphotransferase (EC 2.7.2.7, 2.7.2.1, 2.7.2.15, 2.7.2.14), no gene assigned. KEGG R01688; MetaNetX MNXR107122.
- NAD + Retinol ⇌ H+ + NADH + Retinal in the cytosol. Retinol:NAD+ oxidoreductase (EC 1.1.1.1), encoded by scaffold1_size448814_174 or scaffold4_size319973_185. KEGG R02124; MetaNetX MNXR103439.
- NADH + Mevaldate → NAD + Mevalonic acid in the cytosol. (R)-Mevalonate:NAD+ oxidoreductase (EC 1.1.1.1), encoded by scaffold1_size448814_174 or scaffold4_size319973_185. KEGG R02246; MetaNetX MNXR107403.
- H+ + NADH + Propanal ⇌ NAD + Optal in the cytosol. Propane-1,3-diol:NAD+ 1-oxidoreductase (EC 1.1.1.1), encoded by scaffold1_size448814_174 or scaffold4_size319973_185. KEGG R02377; MetaNetX MNXR95727.
- NAD + 2-phenylethanol ⇌ H+ + NADH + alpha-Tolualdehyde in the cytosol. Phenylethylalcohol:NAD+ oxidoreductase (EC 1.1.1.1), encoded by scaffold1_size448814_174 or scaffold4_size319973_185. KEGG R02611; MetaNetX MNXR95722.
- H+ + ATP + Isobutyrate ⇌ ADP + 2-Methylpropionyl phosphate in the cytosol. ATP:branched-chain-fatty-acid 1-phosphotransferase (EC 2.7.2.7, 2.7.2.1, 2.7.2.15, 2.7.2.14), no gene assigned. KEGG R04002; MetaNetX MNXR108581.
- NAD + Tyrosol ⇌ H+ + NADH + 4-Hydroxyphenylacetaldehyde in the cytosol. 4-Hydroxyphenylethanol:NAD+ oxidoreductase (EC 1.1.1.1), encoded by scaffold1_size448814_174 or scaffold4_size319973_185. KEGG R04304; MetaNetX MNXR108795.
- NAD + 5beta-Cholestane-3alpha,7alpha,26-triol ⇌ H+ + NADH + 3alpha,7alpha-Dihydroxy-5beta-cholestan-26-al in the cytosol. rxn03282 (EC 1.1.1.1), encoded by scaffold1_size448814_174 or scaffold4_size319973_185. KEGG R04805; MetaNetX MNXR109129.
- NAD + 3,4-Dihydroxyphenylethyleneglycol ⇌ H+ + NADH + 3,4-Dihydroxymandelaldehyde in the cytosol. 3,4-Dihydroxyphenylethyleneglycol:NAD+ oxidoreductase (EC 1.1.1.1), encoded by scaffold1_size448814_174 or scaffold4_size319973_185. KEGG R04880; MetaNetX MNXR94833.
- NAD + Isoamyl alcohol ⇌ H+ + NADH + 3-Methylbutanal in the cytosol. 3-Methylbutanol:NAD(P) oxidoreductase (EC 1.1.1.1), encoded by scaffold1_size448814_174 or scaffold4_size319973_185. MetaNetX MNXR95720.
- NAD + 1-Naphthalenemethanol ⇌ H+ + NADH + 1-Naphthaldehyde in the cytosol. 1-hydroxymethylnaphthalene:NAD+ oxidoreductase (EC 1.1.1.1), encoded by scaffold1_size448814_174 or scaffold4_size319973_185. KEGG R06917; MetaNetX MNXR110642.
- NAD + (2-Naphthyl)methanol ⇌ H+ + NADH + 2-Naphthaldehyde in the cytosol. (2-naphthyl)methanol:NAD+ oxidoreductase (EC 1.1.1.1), encoded by scaffold1_size448814_174 or scaffold4_size319973_185. KEGG R06927; MetaNetX MNXR110652.
- H+ + NADH + Chloral hydrate → H2O + NAD + Trichloroethanol in the cytosol. Trichloroethanol:NAD+ oxidoreductase (EC 1.1.1.1), encoded by scaffold1_size448814_174 or scaffold4_size319973_185. KEGG R07105; MetaNetX MNXR110813.
- H+ + NADH + Aldophosphamide ⇌ NAD + Alcophosphamide in the cytosol. alcophosphamide:NAD+ oxidoreductase (EC 1.1.1.1), encoded by scaffold1_size448814_174 or scaffold4_size319973_185. KEGG R08281; MetaNetX MNXR111836.
- NAD + 2-Phenyl-1,3-propanediol monocarbamate ⇌ H+ + NADH + 3-Carbamoyl-2-phenylpropionaldehyde in the cytosol. 2-phenyl-1,3-propanediol monocarbamate:NAD+ oxidoreductase (EC 1.1.1.1), encoded by scaffold1_size448814_174 or scaffold4_size319973_185. KEGG R08306; MetaNetX MNXR111858.
- NAD + 4-Hydroxy-5-phenyltetrahydro-1,3-oxazin-2-one ⇌ H+ + NADH + 5-Phenyl-1,3-oxazinane-2,4-dione in the cytosol. 4-hydroxy-5-phenyltetrahydro-1,3-oxazin-2-one:NAD+ oxidoreductase (EC 1.1.1.1), encoded by scaffold1_size448814_174 or scaffold4_size319973_185. KEGG R08310; MetaNetX MNXR111862.
- NAD + trans-3-Chloro-2-propene-1-ol ⇌ H+ + NADH + 3-Chloroallyl aldehyde in the cytosol. trans-3-Chloro-2-propene-1-ol:NAD+ oxidoreductase (EC 1.1.1.1), encoded by scaffold1_size448814_174 or scaffold4_size319973_185. KEGG R05233; MetaNetX MNXR109409.
- NAD + cis-3-Chloro-2-propene-1-ol ⇌ H+ + NADH + cis-3-Chloroallyl aldehyde in the cytosol. cis-3-Chloro-2-propene-1-ol:NAD+ oxidoreductase (EC 1.1.1.1), encoded by scaffold1_size448814_174 or scaffold4_size319973_185. KEGG R05234; MetaNetX MNXR109410.

Genes: scaffold5_size311984_32, scaffold1_size448814_174, scaffold4_size319973_185, scaffold3_size318724_201

Subsystem: (S)-propane-1,2-diol degradation